# Cardiolipin Biosynthesis CL(15:0/18:2(9Z,11Z)/i-19:0/i-21:0) (SMP0662512)

Organism: Rattus norvegicus
Category: Metabolite Pathway / Metabolic
Propagated by homology from SMP0221996

## Summary
Cardiolipin (CL) is an important component of the inner mitochondrial membrane where it constitutes about 20% of the total lipid composition. It is essential for the optimal function of numerous enzymes that are involved in mitochondrial energy metabolism (Wikipedia). Cardiolipin biosynthesis occurs mainly in the mitochondria, but there also exists an alternative synthesis route for CDP-diacylglycerol that takes place in the endoplasmic reticulum. This second route may supplement this pathway. All membrane-localized enzymes are coloured dark green in the image. First, dihydroxyacetone phosphate (or glycerone phosphate) from glycolysis is used by the cytosolic enzyme glycerol-3-phosphate dehydrogenase [NAD(+)] to synthesize sn-glycerol 3-phosphate. Second, the mitochondrial outer membrane enzyme glycerol-3-phosphate acyltransferase esterifies an acyl-group to the sn-1 position of sn-glycerol 3-phosphate to form 1-acyl-sn-glycerol 3-phosphate (lysophosphatidic acid or LPA). Third, the enzyme 1-acyl-sn-glycerol-3-phosphate acyltransferase converts LPA into phosphatidic acid (PA or 1,2-diacyl-sn-glycerol 3-phosphate) by esterifying an acyl-group to the sn-2 position of the glycerol backbone. PA is then transferred to the inner mitochondrial membrane to continue cardiolipin synthesis. Fourth, magnesium-dependent phosphatidate cytidylyltransferase catalyzes the conversion of PA into CDP-diacylglycerol. Fifth, CDP-diacylglycerol--glycerol-3-phosphate 3-phosphatidyltransferase synthesizes phosphatidylglycerophosphate (PGP). Sixth, phosphatidylglycerophosphatase and protein-tyrosine phosphatase dephosphorylates PGP to form phosphatidylglycerol (PG). Last, cardiolipin synthase catalyzes the synthesis of cardiolipin by transferring a phosphatidyl group from a second CDP-diacylglycerol to PG. It requires a divalent metal cation cofactor.

## References
PMID 15057822, PMID 22673903, PMID 15489334, PMID 15632090